Alanine, aspartate and glutamate metabolism - Escherichia coli O150:H5 SE15 (commensal)
KEGG pathway ese00250
Organism: Escherichia coli O150:H5 SE15 (commensal) (Prokaryotes > Bacteria > Enterobacteria > Escherichia)
Genes are placed on KEGG's reference pathway by orthology. The organism may not use every step.
Class: Metabolism > Amino acid metabolism

## GABA (gamma-Aminobutyrate) shunt (module M00027, complete in this genome)
(1) L-Glutamate => 4-Aminobutanoate. L-Glutamate <=> 4-Aminobutanoate + CO2 (R00261, EC 4.1.1.15). Catalysed by glutamate decarboxylase: ECSF_3345, ECSF_1402.
(2) 4-Aminobutanoate <=> Succinate semialdehyde. 4-Aminobutanoate + 2-Oxoglutarate <=> Succinate semialdehyde + L-Glutamate (R01648, EC 2.6.1.19). Catalysed by 4-aminobutyrate aminotransferase / (S)-3-amino-2-methylpropionate transaminase / 5-aminovalerate transaminase: ECSF_2459.
(3) Succinate semialdehyde => Succinate. Succinate semialdehyde + NAD+ + H2O <=> Succinate + NADH + H+ (R00713, EC 1.2.1.16, 1.2.1.24). Catalysed by succinate-semialdehyde dehydrogenase / glutarate-semialdehyde dehydrogenase: ECSF_2458; succinate-semialdehyde dehydrogenase: ECSF_1423. Alternatively: Succinate semialdehyde + NADP+ + H2O <=> Succinate + NADPH + H+ (R00714, EC 1.2.1.16, 1.2.1.79). Catalysed by succinate-semialdehyde dehydrogenase / glutarate-semialdehyde dehydrogenase: ECSF_2458; succinate-semialdehyde dehydrogenase: ECSF_1423.

## Further reactions
L-Glutamate <=> Ammonia + 2-Oxoglutarate. L-Glutamate + NADP+ + H2O <=> 2-Oxoglutarate + Ammonia + NADPH + H+ (R00248, EC 1.4.1.13, 1.4.1.4). Catalysed by glutamate dehydrogenase (NADP+): ECSF_1622; glutamate synthase (NADPH) large chain: ECSF_3044; glutamate synthase (NADPH) small chain: ECSF_3045.
L-Glutamine + 2-Oxoglutarate => L-Glutamate. 2 L-Glutamate + NADP+ <=> L-Glutamine + 2-Oxoglutarate + NADPH + H+ (R00114, EC 1.4.1.13). Catalysed by glutamate synthase (NADPH) large chain: ECSF_3044; glutamate synthase (NADPH) small chain: ECSF_3045.
L-Glutamate => L-Glutamine. ATP + L-Glutamate + Ammonia <=> ADP + Orthophosphate + L-Glutamine (R00253, EC 6.3.1.2). Catalysed by glutamine synthetase: ECSF_3723.
L-Glutamine => Ammonia + L-Glutamate. L-Glutamine + H2O <=> L-Glutamate + Ammonia (R00256, EC 3.5.1.2, 6.3.5.5). Catalysed by glutaminase: ECSF_0448, ECSF_1422; carbamoyl-phosphate synthase large subunit: ECSF_0036; carbamoyl-phosphate synthase small subunit: ECSF_0035.
L-Glutamine => Carbamoyl phosphate. 2 ATP + L-Glutamine + HCO3- + H2O <=> 2 ADP + Orthophosphate + L-Glutamate + Carbamoyl phosphate (R00575, EC 6.3.5.5). Catalysed by carbamoyl-phosphate synthase large subunit: ECSF_0036; carbamoyl-phosphate synthase small subunit: ECSF_0035.
2-Oxoglutaramate => 2-Oxoglutarate. 2-Oxoglutaramate + H2O <=> 2-Oxoglutarate + Ammonia (R00269, EC 3.5.1.3). Catalysed by omega-amidase: ECSF_0226.
L-Glutamine => D-Glucosamine 6-phosphate. L-Glutamine + D-Fructose 6-phosphate <=> L-Glutamate + D-Glucosamine 6-phosphate (R00768, EC 2.6.1.16). Catalysed by glutamine---fructose-6-phosphate transaminase (isomerizing): ECSF_3577.
L-Glutamine => 5-Phosphoribosylamine. 5-Phosphoribosylamine + Diphosphate + L-Glutamate <=> L-Glutamine + 5-Phospho-alpha-D-ribose 1-diphosphate + H2O (R01072, EC 2.4.2.14). Catalysed by amidophosphoribosyltransferase: ECSF_2188.
(S)-1-Pyrroline-5-carboxylate <=> L-Glutamate. (S)-1-Pyrroline-5-carboxylate + NAD+ + 2 H2O <=> L-Glutamate + NADH + H+ (R00707, EC 1.2.1.88). Catalysed by RHH-type transcriptional regulator, proline utilization regulon repressor / proline dehydrogenase / delta 1-pyrroline-5-carboxylate dehydrogenase: ECSF_0920.
(S)-1-Pyrroline-5-carboxylate <=> L-Glutamate. (S)-1-Pyrroline-5-carboxylate + NADP+ + 2 H2O <=> L-Glutamate + NADPH + H+ (R00708, EC 1.2.1.88). Catalysed by RHH-type transcriptional regulator, proline utilization regulon repressor / proline dehydrogenase / delta 1-pyrroline-5-carboxylate dehydrogenase: ECSF_0920.
L-Alanine <=> Pyruvate. L-Alanine + 2-Oxoglutarate <=> Pyruvate + L-Glutamate (R00258, EC 2.6.1.2). Catalysed by alanine-synthesizing transaminase: ECSF_2167.
2-Oxosuccinamate => Oxaloacetate. 2-Oxosuccinamate + H2O <=> Oxaloacetate + Ammonia (R00348, EC 3.5.1.3). Catalysed by omega-amidase: ECSF_0226.
L-Aspartate <=> Oxaloacetate. L-Aspartate + 2-Oxoglutarate <=> Oxaloacetate + L-Glutamate (R00355, EC 2.6.1.1). Catalysed by aspartate aminotransferase: ECSF_0849.
L-Aspartate => Oxaloacetate. L-Aspartate + H2O + Oxygen <=> Oxaloacetate + Ammonia + Hydrogen peroxide (R00357, EC 1.4.3.16). Catalysed by L-aspartate oxidase: ECSF_2413.
L-Aspartate => L-Asparagine. ATP + L-Aspartate + Ammonia <=> AMP + Diphosphate + L-Asparagine (R00483, EC 6.3.1.1). Catalysed by aspartate--ammonia ligase: ECSF_3592.
L-Asparagine => L-Aspartate. L-Asparagine + H2O <=> L-Aspartate + Ammonia (R00485, EC 3.5.1.1). Catalysed by L-asparaginase: ECSF_2759, ECSF_1628; L-asparaginase / beta-aspartyl-peptidase: ECSF_0752.
L-Aspartate => Fumarate. L-Aspartate <=> Fumarate + Ammonia (R00490, EC 4.3.1.1). Catalysed by aspartate ammonia-lyase: ECSF_4027.
L-Aspartate <=> L-Asparagine. ATP + L-Aspartate + L-Glutamine + H2O <=> AMP + Diphosphate + L-Asparagine + L-Glutamate (R00578, EC 6.3.5.4). Catalysed by asparagine synthase (glutamine-hydrolysing): ECSF_0602.
L-Aspartate => N6-(1,2-Dicarboxyethyl)-AMP. GTP + IMP + L-Aspartate <=> GDP + Orthophosphate + N6-(1,2-Dicarboxyethyl)-AMP (R01135, EC 6.3.4.4). Catalysed by adenylosuccinate synthase: ECSF_4063.
N6-(1,2-Dicarboxyethyl)-AMP => Fumarate. N6-(1,2-Dicarboxyethyl)-AMP <=> Fumarate + AMP (R01083, EC 4.3.2.2). Catalysed by adenylosuccinate lyase: ECSF_1031.
L-Aspartate => N-Carbamoyl-L-aspartate. Carbamoyl phosphate + L-Aspartate <=> Orthophosphate + N-Carbamoyl-L-aspartate (R01397, EC 2.1.3.2). Catalysed by aspartate carbamoyltransferase catalytic subunit: ECSF_4134; aspartate carbamoyltransferase regulatory subunit: ECSF_4133.
L-Aspartate => N-(L-Arginino)succinate. ATP + L-Citrulline + L-Aspartate <=> AMP + Diphosphate + N-(L-Arginino)succinate (R01954, EC 6.3.4.5). Catalysed by argininosuccinate synthase: ECSF_3005.
N-(L-Arginino)succinate => Fumarate. N-(L-Arginino)succinate <=> Fumarate + L-Arginine (R01086, EC 4.3.2.1). Catalysed by argininosuccinate lyase: ECSF_3821.

## Modules complete in this genome
GABA (gamma-Aminobutyrate) shunt (M00027)
